Drug metabolism in Escherichia coli P0302308 2
Subsystem of AGORA2 Escherichia coli P0302308 2, a genome-scale metabolic model of Escherichia coli P0302308 2, version 2.01. It holds 185 reactions and 4 genes.

- 1-hydroxy S-ibuprofen-glucuronide + Water → 1-hydroxy S-ibuprofen + D-glucuronate + proton in the cytosol. 1-hydroxy S-ibuprofen beta-glucuronidase, encoded by 1116154.3.1889_56.peg.
- 1-OH-midazolam-glucuronide + Water → 1-OH-midazolam + D-glucuronate in the cytosol. 1-OH-midazolam-glucuronide beta-glucuronidase, encoded by 1116154.3.1889_56.peg.
- 2-hydroxy-atorvastatin-acyl-glucuronide + Water → 2-hydroxy-atorvastatin-acid / ortho-hydroxy-atorvastatin acid + D-glucuronate + proton in the cytosol. 2-hydroxy-atorvastatin-acyl-glucuronide beta-glucuronidase, encoded by 1116154.3.1889_56.peg.
- 2-hydroxy-atorvastatin-lactone-glucuronide + Water → 2-hydroxy-atorvastatin-lactone / ortho-hydroxy-atorvastatin lactone + D-glucuronate in the cytosol. 2-hydroxy-atorvastatin-lactone-glucuronide beta-glucuronidase, encoded by 1116154.3.1889_56.peg.
- 2-hydroxy S-ibuprofen-glucuronide + Water → 2-hydroxy-S-ibuprofen + D-glucuronate + proton in the cytosol. 2-hydroxy-S-ibuprofen beta-glucuronidase, encoded by 1116154.3.1889_56.peg.
- 2-Hydroxy Carbamazepine Glucuronide + Water → 2-Hydroxycarbamazepine + D-glucuronate in the cytosol. 2-Hydroxy Carbamazepine Glucuronide beta-glucuronidase, encoded by 1116154.3.1889_56.peg.
- 2-Hydroxymetronidazole Glucuronide + Water → 2-Hydroxymetronidazole + D-glucuronate in the cytosol. 2-Hydroxymetronidazole Glucuronide beta-glucuronidase, encoded by 1116154.3.1889_56.peg.
- 3-hydroxy S-ibuprofen-glucuronide + Water → 3-hydroxy S-ibuprofen + D-glucuronate + proton in the cytosol. 3-hydroxy S-ibuprofen beta-glucuronidase, encoded by 1116154.3.1889_56.peg.
- 3-Hydroxy Carbamazepine Glucuronide + Water → 3-Hydroxycarbamazepine + D-glucuronate in the cytosol. 3-Hydroxy Carbamazepine Glucuronide beta-glucuronidase, encoded by 1116154.3.1889_56.peg.
- 3-Hydroxydesloratadine Glucuronide + Water → 3-Hydroxydesloratadine + D-glucuronate in the cytosol. 3-Hydroxydesloratadine Glucuronide beta-glucuronidase, encoded by 1116154.3.1889_56.peg.
- 3-Hydroxy N-Desethylamiodarone Glucuronide (3-Hydroxy_MDEA_Glc) (M15) + Water → 3-Hydroxy N-Desethylamiodarone (3-Hydroxy_MDEA) (M8) + D-glucuronate in the cytosol. 3-Hydroxy N-Desethylamiodarone Glucuronide (3-Hydroxy_MDEA_Glc) (M15) beta-glucuronidase, encoded by 1116154.3.1889_56.peg.
- 3-Hydroxymorphinan O-Glucuronide + Water → 3-Hydroxymorphinan + D-glucuronate in the cytosol. 3-Hydroxymorphinan O-Glucuronide beta-glucuronidase, encoded by 1116154.3.1889_56.peg.
- 4-Dehydroxytempol 1-O-Glucuronide + Water → 4-Dehydroxytempol + D-glucuronate + proton in the cytosol. 4-Dehydroxytempol 1-O-Glucuronide beta-glucuronidase, encoded by 1116154.3.1889_56.peg.
- 4-OH-midazolam-glucuronide + Water → 4-OH-midazolam + D-glucuronate in the cytosol. 4-OH-midazolam-glucuronide beta-glucuronidase, encoded by 1116154.3.1889_56.peg.
- 4-Hydroxydiclofenac Glucuronide + Water → 4-Hydroxydiclofenac + D-glucuronate + proton in the cytosol. 4-Hydroxydiclofenac Glucuronide beta-glucuronidase, encoded by 1116154.3.1889_56.peg.
- 4-Hydroxybenzyl Ketoprofen Glucuronide + Water → 4-Hydroxybenzyl Ketoprofen + D-glucuronate + proton in the cytosol. 4-Hydroxybenzyl Ketoprofen Glucuronide beta-glucuronidase, encoded by 1116154.3.1889_56.peg.
- 4-Hydroxy Levamisole Glucuronide + Water → 4-Hydroxy Levamisole (M1) + D-glucuronate in the cytosol. 4-Hydroxy Levamisole Glucuronide beta-glucuronidase, encoded by 1116154.3.1889_56.peg.
- 4-Hydroxymethamphetamine Glucuronide + Water → 4-Hydroxymethamphetamine + D-glucuronate + proton in the cytosol. 4-Hydroxymethamphetamine Glucuronide beta-glucuronidase, encoded by 1116154.3.1889_56.peg.
- 4-Hydroxypropranolol Glucuronide + Water → 4-Hydroxypropanolol + D-glucuronate in the cytosol. 4-Hydroxypropranolol Glucuronide beta-glucuronidase, encoded by 1116154.3.1889_56.peg.
- 4-Hydroxy Triazolam Glucuronide + Water → 4-Hydroxytriazolam + D-glucuronate in the cytosol. 4-Hydroxy Triazolam Glucuronide beta-glucuronidase, encoded by 1116154.3.1889_56.peg.
- 4-Hydroxyvoriconazole Glucuronide + Water → 4-Hydroxyvoriconazole + D-glucuronate + proton in the cytosol. 4-Hydroxyvoriconazole Glucuronide beta-glucuronidase, encoded by 1116154.3.1889_56.peg.
- 5,6-Dihydro-5-fluorouracil + Nicotinamide adenine dinucleotide phosphate ⇌ 5-Fluorouracil + proton + Nicotinamide adenine dinucleotide phosphate - reduced in the cytosol. Dihydrouracil Dehydrogenase (NADP) (5,6-dihydro-fluorouracil), encoded by 1116154.3.2390_36.peg.
- 5-hydroxy-fluvastatin-glucuronide + Water → 5-hydroxy-fluvastatin + D-glucuronate in the cytosol. 5-hydroxy-fluvastatin-glucuronide beta-glucuronidase, encoded by 1116154.3.1889_56.peg.
- 5-Hydroxy-Sulfapyridine-O-Glucuronide + Water → 5-Hydroxy-Sulfapyridine + D-glucuronate + proton in the cytosol. 5-Hydroxy-Sulfapyridine-O-Glucuronide beta-glucuronidase, encoded by 1116154.3.1889_56.peg.
- 6-beta-OH-gliclazide-glucuronide + Water → 6-beta-OH-gliclazide + D-glucuronate in the cytosol. 6-beta-OH-gliclazide-glucuronide beta-glucuronidase, encoded by 1116154.3.1889_56.peg.
- 6-hydroxy-fluvastatin-glucuronide + Water → 6-hydroxy-fluvastatin + D-glucuronate in the cytosol. 6-hydroxy-fluvastatin-glucuronide beta-glucuronidase, encoded by 1116154.3.1889_56.peg.
- 7-beta-OH-gliclazide-glucuronide + Water → 7-beta-OH-gliclazide + D-glucuronate in the cytosol. 7-beta-OH-gliclazide beta-glucuronidase, encoded by 1116154.3.1889_56.peg.
- 7-hydroxy-Efavirenz Glucuronide + Water → 7-hydroxy-Efavirenz + D-glucuronate + proton in the cytosol. 7-hydroxy-Efavirenz Glucuronide beta-glucuronidase, encoded by 1116154.3.1889_56.peg.
- 8,14-Dihydroxyefavirenz Glucuronide + Water → 8,14-Dihydroxyefavirenz + D-glucuronate + proton in the cytosol. 8 14-Dihydroxyefavirenz Glucuronide beta-glucuronidase, encoded by 1116154.3.1889_56.peg.
- 8-hydroxy-Efavirenz Glucuronide + Water → 8-hydroxy-Efavirenz + D-glucuronate + proton in the cytosol. 8-hydroxy-Efavirenz Glucuronide beta-glucuronidase, encoded by 1116154.3.1889_56.peg.
- 5-Aminosalicylic Acid (Mesalamine) + Acetyl-CoA → N-Acetyl-5-Aminosalicylic Acid + Coenzyme A in the cytosol. 5-aminosalicylic acid acetylation, encoded by 1116154.3.1749_48.peg.
- Acetaminophen glucuronide + Water → acetaminophen/ paracetamol + D-glucuronate in the cytosol. Acetaminophen glucuronide beta-glucuronidase, encoded by 1116154.3.1889_56.peg.
- Acetaminophen Glucuronide + Water → acetaminophen/ paracetamol + D-glucuronate in the cytosol. Acetaminophen Glucuronide beta-glucuronidase, encoded by 1116154.3.1889_56.peg.
- Acetyl 4-Aminobenzoylglycine Glucuronide + Water → Acetyl 4-Aminobenzoylglycine + D-glucuronate in the cytosol. Acetyl 4-Aminobenzoylglycine Glucuronide beta-glucuronidase, encoded by 1116154.3.1889_56.peg.
- O2 [periplasm] + R788 (Fostamatinib) [periplasm] → Carbon dioxide [periplasm] + proton [cytosol] + hydrogenphosphate [cytosol] + R406 [periplasm]. Glycerone Phosphate Phosphohydrolase (Fostamatinib), periplasmatic, no gene assigned.
- 4-Hydroxyalprazolam Glucuronide + Water → 4-Hydroxyalprazolam + D-glucuronate in the cytosol. 4-Hydroxyalprazolam Glucuronide beta-glucuronidase, encoded by 1116154.3.1889_56.peg.
- Alpha-Hydroxyalprazolam Glucuronide + Water → Alpha-Hydroxyalprazolam + D-glucuronate in the cytosol. Alpha-Hydroxyalprazolam Glucuronide beta-glucuronidase, encoded by 1116154.3.1889_56.peg.
- Desmethylalfentanil Glucuronide (AM14 Glucuronide) + Water → Desmethylalfentanil (AM14) + D-glucuronate + proton in the cytosol. Desmethylalfentanil Glucuronide (AM14 Glucuronide) beta-glucuronidase, encoded by 1116154.3.1889_56.peg.
- AM1c-glucuronide (cyclosporine) + Water → AM1c (cyclosporine) + D-glucuronate in the cytosol. AM1c-glucuronide (cyclosporine) beta-glucuronidase, encoded by 1116154.3.1889_56.peg.
- N-(4-Hydroxyphenyl)Propanamide Glucuronide (AM5 Glucuronide) + Water → N-(4-Hydroxyphenyl)Propanamide (AM5) + D-glucuronate + proton in the cytosol. N-(4-Hydroxyphenyl)Propanamide Glucuronide (AM5 Glucuronide) beta-glucuronidase, encoded by 1116154.3.1889_56.peg.
- Desmethylnoralfentanil Glucuronide (AM6 Glucuronide) + Water → Desmethylnoralfentanil (AM6) + D-glucuronate + proton in the cytosol. Desmethylnoralfentanil Glucuronide (AM6 Glucuronide) beta-glucuronidase, encoded by 1116154.3.1889_56.peg.
- Carboxylamiodarone Glucuronide (M19) + Water → Carboxylamiodarone (M12) + D-glucuronate + proton in the cytosol. Carboxylamiodarone Glucuronide (M19) beta-glucuronidase, encoded by 1116154.3.1889_56.peg.
- Amiodarone Glucuronide (M16) + Water → Amiodarone + D-glucuronate + proton in the cytosol. Amiodarone Glucuronide (M16) beta-glucuronidase, encoded by 1116154.3.1889_56.peg.
- Amantadine M6 Glucuronide + Water → Oxidation Product Of M3 M6 + D-glucuronate in the cytosol. Amantadine M6 Glucuronide beta-glucuronidase, encoded by 1116154.3.1889_56.peg.
- 4-Aminobenzoylglycine Glucuronide + Water → 4-Aminobenzoylglycine + D-glucuronate in the cytosol. 4-Aminobenzoylglycine Glucuronide beta-glucuronidase, encoded by 1116154.3.1889_56.peg.
- atorvastatin-acyl-glucuronide / G2 → atorvastatin-lactone + D-glucuronate in the cytosol. atorvastatin-acyl-glucuronide / G2 beta-glucuronidase, encoded by 1116154.3.1889_56.peg.
- atorvastatin-ether-glucuronide -G1 + 2 Water → atorvastatin-acid + 2 D-glucuronate in the cytosol. atorvastatin-ether-glucuronide -G1 beta-glucuronidase, encoded by 1116154.3.1889_56.peg.
- atorvastatin-lactone-ether-glucuronide / G3 + Water → atorvastatin-lactone + D-glucuronate in the cytosol. atorvastatin-lactone-ether-glucuronide / G3 beta-glucuronidase, encoded by 1116154.3.1889_56.peg.
- Bis-(P-Hydroxy-Phenyl)-Pyridyl-2-Methane Glucuronide + Water → (Bis-(P-Hydroxyphenyl)-Pyridyl-2-Methane + D-glucuronate + proton in the cytosol. Bis-(P-Hydroxy-Phenyl)-Pyridyl-2-Methane Glucuronide beta-glucuronidase, encoded by 1116154.3.1889_56.peg.
- BILR M10 + Water → BILR 355 + D-glucuronate + proton in the cytosol. BILR M10 beta-glucuronidase, encoded by 1116154.3.1889_56.peg.
- BILR M12 + Water → BILR M7 + D-glucuronate + proton in the cytosol. BILR M12 beta-glucuronidase, encoded by 1116154.3.1889_56.peg.
- BILR M15 + Water → BILR M14 + D-glucuronate + proton in the cytosol. BILR M15 beta-glucuronidase, encoded by 1116154.3.1889_56.peg.
- BILR M16 + Water → BILR 355 + D-glucuronate + proton in the cytosol. BILR M16 beta-glucuronidase, encoded by 1116154.3.1889_56.peg.
- Bosentan Glucuronide + Water → Bosentan + D-glucuronate + proton in the cytosol. Bosentan Glucuronide beta-glucuronidase, encoded by 1116154.3.1889_56.peg.
- Benzoic Acid Glucuronide + Water → benzoate + D-glucuronate + proton in the cytosol. Benzoic Acid Glucuronide beta-glucuronidase, encoded by 1116154.3.1889_56.peg.
- Chloramphenicol [periplasm] + proton [cytosol] + Nicotinamide adenine dinucleotide phosphate - reduced [cytosol] ⇌ Water [cytosol] + Nicotinamide adenine dinucleotide phosphate [cytosol] + Nitrosochloramphenicol [periplasm]. Chloramphenicol Microbiota nitroreduction, periplasmatic, no gene assigned.
- S-carboxy ibuprofen glucuronide + Water → S-carboxy ibuprofen + D-glucuronate + proton in the cytosol. S-carboxy ibuprofen beta-glucuronidase, encoded by 1116154.3.1889_56.peg.
- Carbamazepine Glucuronide + Water → Carbamazepine + D-glucuronate in the cytosol. Carbamazepine Glucuronide beta-glucuronidase, encoded by 1116154.3.1889_56.peg.
- 4 proton [cytosol] + 0.5 O2 [cytosol] + Ubiquinol-8 [cytosol] → Water [cytosol] + 4 proton [periplasm] + Ubiquinone-8 [cytosol]. Cytochrome Cbb3 oxidase (Ubiquinol), periplasmatic, no gene assigned.
- CD6168 Glucuronide + Water → CD6168 + D-glucuronate + 2 proton in the cytosol. CD6168 Glucuronide beta-glucuronidase, encoded by 1116154.3.1889_56.peg.
- Chloramphenicol 3-Glucuronide + Water → Chloramphenicol + D-glucuronate in the cytosol. Chloramphenicol 3-Glucuronide beta-glucuronidase, encoded by 1116154.3.1889_56.peg.
- Carboxycelecoxib Glucuronide + Water → Carboxycelecoxib + D-glucuronate + proton in the cytosol. Carboxycelecoxib Glucuronide beta-glucuronidase, encoded by 1116154.3.1889_56.peg.
- Celecoxib Glucuronide + Water → Celecoxib + D-glucuronate in the cytosol. Celecoxib Glucuronide beta-glucuronidase, encoded by 1116154.3.1889_56.peg.
- Clopidogrel Acyl-Beta-D-Glucuronide + Water → Clopidogrel Carboxylic Acid + D-glucuronate in the cytosol. Clopidogrel Acyl-Beta-D-Glucuronide beta-glucuronidase, encoded by 1116154.3.1889_56.peg.
- cerivastatin-M1-glucuronide + Water → cerivastatin-M1 + D-glucuronate in the cytosol. cerivastatin-M1-glucuronide beta-glucuronidase, encoded by 1116154.3.1889_56.peg.
- cerivastatin-M23-glucuronide + Water → cerivastatin-M23 + D-glucuronate in the cytosol. cerivastatin-M23-glucuronide beta-glucuronidase, encoded by 1116154.3.1889_56.peg.
- Clonazepam [periplasm] + 3 proton [cytosol] + 3 Nicotinamide adenine dinucleotide phosphate - reduced [cytosol] ⇌ 7-Aminoclonazepam [periplasm] + 2 Water [cytosol] + 3 Nicotinamide adenine dinucleotide phosphate [cytosol]. Clonazepam Microbiota nitroreduction, periplasmatic, no gene assigned.
- Deaminated Amiodarone Glucuronide (M14) + Water → Deaminated Amiodarone (M5) + D-glucuronate in the cytosol. Deaminated Amiodarone Glucuronide (M14) beta-glucuronidase, encoded by 1116154.3.1889_56.peg.
- Diclofenac Acyl Glucuronide + Water → Diclofenac + D-glucuronate + proton in the cytosol. Diclofenac Acyl Glucuronide beta-glucuronidase, encoded by 1116154.3.1889_56.peg.
- Di-N-Desethylamiodarone Glucuronide Conjugate (DDEA_Glc) + Water → Di-N-Desethylamiodarone (DDEA) + D-glucuronate in the cytosol. Di-N-Desethylamiodarone Glucuronide Conjugate (DDEA_Glc) beta-glucuronidase, encoded by 1116154.3.1889_56.peg.
- Desmethylastemozole Glucuronide + Water → Desmethylastemizole + D-glucuronate in the cytosol. Desmethylastemozole Glucuronide beta-glucuronidase, encoded by 1116154.3.1889_56.peg.
- Digoxin 16-Glucuronide + Water → Digoxin + D-glucuronate + proton in the cytosol. Digoxin 16-Glucuronide beta-glucuronidase, encoded by 1116154.3.1889_56.peg.
- Deleobuvir Glucuronide + Water → Deleobuvir + D-glucuronate + 2 proton in the cytosol. Deleobuvir Glucuronide beta-glucuronidase, encoded by 1116154.3.1889_56.peg.
- Donepezil Metabolite M11 + Water → 6-O-Desmethyldonepezil + D-glucuronate in the cytosol. Donepezil Metabolite M11 beta-glucuronidase, encoded by 1116154.3.1889_56.peg.
- Donepezil Metabolite M12 + Water → 5-O-Desmethyl Donepezil + D-glucuronate in the cytosol. Donepezil Metabolite M12 beta-glucuronidase, encoded by 1116154.3.1889_56.peg.
- Donepezil Metabolite M13 + Water → Donepezil Metabolite M9 + D-glucuronate in the cytosol. Donepezil Metabolite M13 beta-glucuronidase, encoded by 1116154.3.1889_56.peg.
- Donepezil Metabolite M14 + Water → Donepezil Metabolite M9 + D-glucuronate in the cytosol. Donepezil Metabolite M14 beta-glucuronidase, encoded by 1116154.3.1889_56.peg.
- Etravarine Dihydroxylated Glucuronide + Water → Etravarine Dihydroxylated (M4, M5, M6) + D-glucuronate + proton in the cytosol. Etravarine Dihydroxylated Glucuronide beta-glucuronidase, encoded by 1116154.3.1889_56.peg.
- Dihydroxyvoriconazole Glucuronide + Water → Dihydroxyvoriconazole + D-glucuronate + proton in the cytosol. Dihydroxyvoriconazole Glucuronide beta-glucuronidase, encoded by 1116154.3.1889_56.peg.
- Dextrorphan O-Glucuronide + Water → Dextrorphan + D-glucuronate + proton in the cytosol. Dextrorphan O-Glucuronide beta-glucuronidase, encoded by 1116154.3.1889_56.peg.
- Efavirenz Glucuronide + Water → Efavirenz + D-glucuronate + proton in the cytosol. Efavirenz Glucuronide beta-glucuronidase, encoded by 1116154.3.1889_56.peg.
- Eltrombopag Glucuronide (M2) + Water → Eltrombopag + D-glucuronate + proton in the cytosol. Eltrombopag Glucuronide (M2) beta-glucuronidase, encoded by 1116154.3.1889_56.peg.
- Eltrombopag M4 (Glucuronide Conjugate) + Water → D-glucuronate + proton + Sb_Y (Intermediate Of M4) in the cytosol. Eltrombopag M4 (Glucuronide Conjugate) beta-glucuronidase, encoded by 1116154.3.1889_56.peg.
- 17beta-estradiol 3-glucosiduronic acid + Water → Estradiol c + D-glucuronate + proton in the cytosol. Estradiol-17-glucuronide beta-glucuronidase, encoded by 1116154.3.1889_56.peg.
- 16-Glucuronide-estriol + Water → Estriol c + D-glucuronate + proton in the cytosol. Estriol-16-glucuronide beta-glucuronidase, encoded by 1116154.3.1889_56.peg.
- estrone 3-glucosiduronic acid + Water → Estrone cytosol + D-glucuronate + proton in the cytosol. Estrone-3-glucuronide beta-glucuronidase, encoded by 1116154.3.1889_56.peg.
- Ezetimibe Glucuronide + Water → Ezetimibe + D-glucuronate in the cytosol. Ezetimibe Glucuronide beta-glucuronidase, encoded by 1116154.3.1889_56.peg.
- 5-Fluorocytosine + Water + proton → 5-Fluorouracil + Ammonium in the cytosol. Cytosine Deaminase (5-Fluorocytosine), encoded by 1116154.3.333.peg.
- 5-Fluorocytosine + Water + proton → 5-Fluorouracil + Ammonium in the periplasm. Cytosine Deaminase (5-Fluorocytosine), periplasmatic, no gene assigned.
- fluvstatin-glucuronide + Water → fluvastatin + D-glucuronate in the cytosol. fluvstatin-glucuronide beta-glucuronidase, encoded by 1116154.3.1889_56.peg.
- des-isopropyl-dihydro-fluvastatin-tetranor-glucuronide + Water → des-isopropyl-dihydro-fluvastatin-tetranor + D-glucuronate in the cytosol. des-isopropyl-dihydro-fluvastatin-tetranor-glucuronide beta-glucuronidase, encoded by 1116154.3.1889_56.peg.
- Galantamine Glucuronide + Water → D-glucuronate + Galantamine in the cytosol. Galantamine Glucuronide beta-glucuronidase, encoded by 1116154.3.1889_56.peg.
- Gemfibrozil 1-O-Beta-Glucuronide + Water → D-glucuronate + Gemfibrozil + proton in the cytosol. Gemfibrozil 1-O-Beta-Glucuronide beta-glucuronidase, encoded by 1116154.3.1889_56.peg.
- M3 Glucuronide + Water → D-glucuronate + Gemfibrozil M3 (Benzoic Acid Metabolite) + proton in the cytosol. M3 Glucuronide beta-glucuronidase, encoded by 1116154.3.1889_56.peg.
- M2 Glucuronide + Water → D-glucuronate + Gemfibrozil M2 (Benzyl Alcohol Metabolite) + proton in the cytosol. M2 Glucuronide beta-glucuronidase, encoded by 1116154.3.1889_56.peg.
- M1 Glucuronide + Water → D-glucuronate + Gemfibrozil M1 (4-Ring Hydroxylated Metabolite) + proton in the cytosol. M1 Glucuronide beta-glucuronidase, encoded by 1116154.3.1889_56.peg.
- glucuronide-thiomethyl-acetaminophen conjugate + Water → D-glucuronate + thiomethyl-conjugate-acetaminophen in the cytosol. glucuronide-thiomethyl-acetaminophen conjugate beta-glucuronidase, encoded by 1116154.3.1889_56.peg.
- ATP [cytosol] + Water [cytosol] + potassium [periplasm] → ADP [cytosol] + proton [periplasm] + potassium [cytosol] + hydrogenphosphate [cytosol]. H+/K+ Gastric/Non-Gastric P-ATPase And ABC ATPase, periplasmatic (EC 3.6.3.10, 3.6.3.12), no gene assigned.
- Water + Hesperetin 3,7-Diglucuronide → D-glucuronate + Hesperetin 7-O-Glucuronide (Aglycone Of Hesperidin) in the cytosol. Hesperetin 3 7-Diglucuronide beta-glucuronidase, encoded by 1116154.3.1889_56.peg.
- Water + Hesperetin 7-O-Glucuronide (Aglycone Of Hesperidin) → D-glucuronate + Hesperetin in the cytosol. Hesperetin 7-O-Glucuronide (Aglycone Of Hesperidin) beta-glucuronidase, encoded by 1116154.3.1889_56.peg.
- Water + Hesperetin 3,7-Diglucuronide → D-glucuronate + Hesperetin 3-O-Glucuronide (Aglycone Of Hesperidin) in the cytosol. Hesperetin 3 7-Diglucuronide beta-glucuronidase, encoded by 1116154.3.1889_56.peg.
- Water + Hesperetin 3-O-Glucuronide (Aglycone Of Hesperidin) → D-glucuronate + Hesperetin in the cytosol. Hesperetin 3-O-Glucuronide (Aglycone Of Hesperidin) beta-glucuronidase, encoded by 1116154.3.1889_56.peg.
- Water + Hesperetin 3-O-Glucuronide 7-Sulfate → D-glucuronate + proton + Hesperetin 7-O-Sulfate in the cytosol. Hesperetin 3-O-Glucuronide 7-Sulfate beta-glucuronidase, encoded by 1116154.3.1889_56.peg.
- Water + Hesperetin 7-O-Glucuronide 3-Sulfate → D-glucuronate + proton + Hesperetin 3-O-Sulfate in the cytosol. Hesperetin 7-O-Glucuronide 3-Sulfate beta-glucuronidase, encoded by 1116154.3.1889_56.peg.
- Water + ibuprofen acyl glucuronide → D-glucuronate + proton + ibuprofen-S in the cytosol. ibuprofen acyl glucuronide beta-glucuronidase, encoded by 1116154.3.1889_56.peg.
- Water + Indomethacin Glucuronide → D-glucuronate + proton + Indomethacin in the cytosol. Indomethacin Glucuronide beta-glucuronidase, encoded by 1116154.3.1889_56.peg.
- Water + Indanyl Glucuronide M1 → D-glucuronate + proton + Indinavir in the cytosol. Indanyl Glucuronide M1 beta-glucuronidase, encoded by 1116154.3.1889_56.peg.
- Acetyl-CoA + Isoniazid ⇌ N-Acetylisoniazid + Coenzyme A in the cytosol. 5-aminosalicylic acid acetylation, encoded by 1116154.3.1749_48.peg.
- Water + Isosorbide 5-Mononitrate 2-Beta-D-Glucuronide → D-glucuronate + Isosorbide 5-Mononitrate in the cytosol. Isosorbide 5-Mononitrate 2-Beta-D-Glucuronide beta-glucuronidase, encoded by 1116154.3.1889_56.peg.
- Water + Ketoprofen Glucuronide → D-glucuronate + proton + Ketoprofen (2-(3-Benzoylphenyl)Propionic Acid) in the cytosol. Ketoprofen Glucuronide beta-glucuronidase, encoded by 1116154.3.1889_56.peg.
- Water + Losartan-N1-glucuronide → D-glucuronate + proton + Losartan in the cytosol. Losartan-N1-glucuronide beta-glucuronidase, encoded by 1116154.3.1889_56.peg.
- Water + Losartan-M4 (glucuronide derivative) → D-glucuronate + proton + Losartan-E3174/ losartan-M6 in the cytosol. Losartan-M4 (glucuronide derivative) beta-glucuronidase, encoded by 1116154.3.1889_56.peg.
- Water + Losartan-N2-glucuronide / Losartan-M7 → D-glucuronate + proton + Losartan in the cytosol. Losartan-N2-glucuronide / Losartan-M7 beta-glucuronidase, encoded by 1116154.3.1889_56.peg.
- Water + Midazolam-Glucuronide → D-glucuronate + proton + Midazolam in the cytosol. Midazolam-glucuronide beta-glucuronidase, encoded by 1116154.3.1889_56.peg.
- Water + Midazolam Glucuronide → D-glucuronate + Midazolam in the cytosol. Midazolam Glucuronide beta-glucuronidase, encoded by 1116154.3.1889_56.peg.
- Water + Misonidazole Glucuronide → D-glucuronate + Misonidazole in the cytosol. Misonidazole Glucuronide beta-glucuronidase, encoded by 1116154.3.1889_56.peg.
- Water + Morphine 3-Glucuronide → D-glucuronate + proton + Morphine in the cytosol. Morphine 3-Glucuronide beta-glucuronidase, encoded by 1116154.3.1889_56.peg.
- Water + Morphine 6-Glucuronide → D-glucuronate + proton + Morphine in the cytosol. Morphine 6-Glucuronide beta-glucuronidase, encoded by 1116154.3.1889_56.peg.
- Water + Metronidazole Beta-D-Glucuronide → D-glucuronate + Metronidazole in the cytosol. Metronidazole Beta-D-Glucuronide beta-glucuronidase, encoded by 1116154.3.1889_56.peg.
- Water + Nisoldipine (M5) Glucuronide → D-glucuronate + proton + Nisoldipine (M5) in the cytosol. Nisoldipine (M5) Glucuronide beta-glucuronidase, encoded by 1116154.3.1889_56.peg.
- Water + proton + Norverapamil Glucuronide → D-glucuronate + Norverapamil in the cytosol. Norverapamil Glucuronide beta-glucuronidase, encoded by 1116154.3.1889_56.peg.
- Norverapamil [cytosol] → Norverapamil [periplasm]. beta-glucuronidase reaction product export Norverapamil, periplasmatic, no gene assigned.
- 3 proton [periplasm] + 3 Nicotinamide adenine dinucleotide phosphate - reduced [cytosol] + Nitrazepam, Benzalin, Neozepam [periplasm] ⇌ 7-Amino Nitrozepam [periplasm] + 2 Water [periplasm] + 3 Nicotinamide adenine dinucleotide phosphate [cytosol]. Nitrazepam Microbiota nitroreduction, periplasmatic, no gene assigned.
- N-Hydroxylated Phenacetin Glucuronide + Water → N-Hydroxylated Phenacetin + D-glucuronate in the cytosol. N-Hydroxylated Phenacetin Glucuronide beta-glucuronidase, encoded by 1116154.3.1889_56.peg.
- Water + O-Desmethylepigalantamine Glucuronide → D-glucuronate + O-Desmethylepigalantamine in the cytosol. O-Desmethylepigalantamine Glucuronide beta-glucuronidase, encoded by 1116154.3.1889_56.peg.
- Water + O-Desmethylgalantamine Glucuronide → D-glucuronate + O-Desmethylgalantamine in the cytosol. O-Desmethylgalantamine Glucuronide beta-glucuronidase, encoded by 1116154.3.1889_56.peg.
- Water + Etravarine Monohydroxylated Glucuronide (M7) → D-glucuronate + proton + Etravarine Monohydroxylated (M1, M2, M3) in the cytosol. Etravarine Monohydroxylated Glucuronide (M7) beta-glucuronidase, encoded by 1116154.3.1889_56.peg.
- Water + Phenobarbital O-Glucuronide → D-glucuronate + P-Hydroxyphenobarbital in the cytosol. Phenobarbital O-Glucuronide beta-glucuronidase, encoded by 1116154.3.1889_56.peg.
- Water + 3-(3-Hydroxyphenyl)Propionate Glucuronide → D-glucuronate + p-hydroxyphenylpropionic acid in the cytosol. 3-(3-Hydroxyphenyl)Propionate Glucuronide beta-glucuronidase, encoded by 1116154.3.1889_56.peg.
- Water + Phenacetin Glucuronide → N-Hydroxylated Phenacetin + D-glucuronate in the cytosol. Phenacetin Glucuronide beta-glucuronidase, encoded by 1116154.3.1889_56.peg.
- Water + Probenecid Acyl Beta-D-Glucuronide → D-glucuronate + proton + Probenecid in the cytosol. Probenecid Acyl Beta-D-Glucuronide beta-glucuronidase, encoded by 1116154.3.1889_56.peg.
- Water + Prontosil Glucuronide → D-glucuronate + Prontosil in the cytosol. Prontosil Glucuronide beta-glucuronidase, encoded by 1116154.3.1889_56.peg.
- Water + Propranolol Glucuronide → D-glucuronate + Propranolol in the cytosol. Propranolol Glucuronide beta-glucuronidase, encoded by 1116154.3.1889_56.peg.
- Water + Paroxetine Mii Glucuronide → D-glucuronate + proton + Paroxetine Mii in the cytosol. Paroxetine Mii Glucuronide beta-glucuronidase, encoded by 1116154.3.1889_56.peg.
- Water + Paroxetine Mi Glucuronide → D-glucuronate + proton + Paroxetine Mi in the cytosol. Paroxetine Mi Glucuronide beta-glucuronidase, encoded by 1116154.3.1889_56.peg.
- 2 Water + pitavastatin-glucuronide → 2 D-glucuronate + 2 proton + pitavastatin in the cytosol. pitavastatin-glucuronide beta-glucuronidase, encoded by 1116154.3.1889_56.peg.
- Water + pravastatin glucuronide → D-glucuronate + pravastatin in the cytosol. pravastatin glucuronide beta-glucuronidase, encoded by 1116154.3.1889_56.peg.
- Water + Lactam N-Glucuronide Of R406 → D-glucuronate + proton + R406 in the cytosol. Lactam N-Glucuronide Of R406 beta-glucuronidase, encoded by 1116154.3.1889_56.peg.
- Water + Glucuronide R529 → D-glucuronate + proton + R529 in the cytosol. Glucuronide R529 beta-glucuronidase, encoded by 1116154.3.1889_56.peg.
- Water + regorafenib-N-ß-glucuronide → D-glucuronate + proton + Regorafenib in the cytosol. Regorafenib-glucuronide beta-glucuronidase, encoded by 1116154.3.1889_56.peg.
- Water + Repaglinide Acyl-Beta-D-Glucuronide → D-glucuronate + proton + Repaglinide in the cytosol. Repaglinide Acyl-Beta-D-Glucuronide beta-glucuronidase, encoded by 1116154.3.1889_56.peg.
- Water + SKF 104557 Carbamyl Glucuronide → Carbon dioxide + D-glucuronate + proton + SKF 104557 (N-Despropyl Ropinirole) in the cytosol. SKF 104557 Carbamyl Glucuronide beta-glucuronidase, encoded by 1116154.3.1889_56.peg.
- Water + SKF 96990 Glucuronide → D-glucuronate + SKF 96990 in the cytosol. SKF 96990 Glucuronide beta-glucuronidase, encoded by 1116154.3.1889_56.peg.
- Water + SKF 89124 Glucuronide → D-glucuronate + Hydroxy Ropinirole in the cytosol. SKF 89124 Glucuronide beta-glucuronidase, encoded by 1116154.3.1889_56.peg.
- 2 Water + rosuvastatin-glucuronide → 2 D-glucuronate + 2 proton + rosuvastatin in the cytosol. rosuvastatin-glucuronide beta-glucuronidase, encoded by 1116154.3.1889_56.peg.
- R-6-Hydroxywarfarin Glucuronate + Water → R-6-Hydroxywarfarin + D-glucuronate + 2 proton in the cytosol. R-6-Hydroxywarfarin Glucuronate beta-glucuronidase, encoded by 1116154.3.1889_56.peg.
- R-7-Hydroxy Warfarin Glucuronate + Water → R-7-Hydroxywarfarin + D-glucuronate + 2 proton in the cytosol. R-7-Hydroxy Warfarin Glucuronate beta-glucuronidase, encoded by 1116154.3.1889_56.peg.
- R-8-Hydroxywarfarin Glucuronate + Water → R-8-Hydroxywarfarin + D-glucuronate + 2 proton in the cytosol. R-8-Hydroxywarfarin Glucuronate beta-glucuronidase, encoded by 1116154.3.1889_56.peg.
- Water + SCH 488128 → Ezetimibe + D-glucuronate in the cytosol. SCH 488128 beta-glucuronidase, encoded by 1116154.3.1889_56.peg.
- Water + SCH 57871 Glucuronide → D-glucuronate + SCH 57871 in the cytosol. SCH 57871 Glucuronide beta-glucuronidase, encoded by 1116154.3.1889_56.peg.
- 2-Demethylmenaquinol 8 [cytosol] + selenate [periplasm] → 2-Demethylmenaquinone 8 [cytosol] + Water [periplasm] + selenite [periplasm]. Selenate reductase (2-demethylmenaquinone), periplasmatic, no gene assigned.
- Menaquinol 8 [cytosol] + selenate [periplasm] → Water [periplasm] + Menaquinone 8 [cytosol] + selenite [periplasm]. Selenate reductase (Menaquinol), periplasmatic, no gene assigned.
- Water + Nw 1689 Acyl Glucuronide → D-glucuronate + proton + Nw 1689 (N-Dealkylated Safinamide) in the cytosol. Nw 1689 Acyl Glucuronide beta-glucuronidase, encoded by 1116154.3.1889_56.peg.
- Water + Sulfathiazole Glucuronide → D-glucuronate + Sulfathiazole in the cytosol. Sulfathiazole Glucuronide beta-glucuronidase, encoded by 1116154.3.1889_56.peg.
- Water + simvastatin-acyl-glucuronide → D-glucuronate + proton + simvastatin dihydroxy acid form in the cytosol. simvastatin-acyl-glucuronide beta-glucuronidase, encoded by 1116154.3.1889_56.peg.
- Water + 2-Sulfamoylacetylphenol Glucuronide → D-glucuronate + proton + 2-Sulfamoylacetylphenol in the cytosol. 2-Sulfamoylacetylphenol Glucuronide beta-glucuronidase, encoded by 1116154.3.1889_56.peg.
- Water + SN38 glucuronide → D-glucuronate + proton + SN-38 in the cytosol. SN38 glucuronide beta-glucuronidase, encoded by 1116154.3.1889_56.peg.
- Water + Sulfinpyrazone Glucuronide → D-glucuronate + Sulfinpyrazone in the cytosol. Sulfinpyrazone Glucuronide beta-glucuronidase, encoded by 1116154.3.1889_56.peg.
- Water + Sulfinpyrazone Sulfone Glucuronide → D-glucuronate + Sulfinpyrazone Sulfone in the cytosol. Sulfinpyrazone Sulfone Glucuronide beta-glucuronidase, encoded by 1116154.3.1889_56.peg.
- Water + Sitagliptin M3 (Ether Glucuronide Conjugate Of A Hydroxylated Derivative) → D-glucuronate + Sitagliptin in the cytosol. Sitagliptin M3 (Ether Glucuronide Conjugate Of A Hydroxylated Derivative) beta-glucuronidase, encoded by 1116154.3.1889_56.peg.
- Water + proton + Sitagliptin M4 (N-Carbomyl Glucuronide Conjugate) → Carbon dioxide + D-glucuronate + Sitagliptin in the cytosol. Sitagliptin M4 (N-Carbomyl Glucuronide Conjugate) beta-glucuronidase, encoded by 1116154.3.1889_56.peg.
- S-4-Hydroxywarfarin Glucuronate + Water → S-4-Hydroxywarfarin + D-glucuronate + 2 proton in the cytosol. S-4-Hydroxywarfarin Glucuronate beta-glucuronidase, encoded by 1116154.3.1889_56.peg.
- S-6-Hydroxywarfarin Glucuronate + Water → S-6-Hydroxywarfarin + D-glucuronate + 2 proton in the cytosol. S-6-Hydroxywarfarin Glucuronate beta-glucuronidase, encoded by 1116154.3.1889_56.peg.
- Water + N-(2-Methyl-3-Chlorophenyl)-Anthranilic Acid → D-glucuronate + proton + Tolfenamic Acid in the cytosol. N-(2-Methyl-3-Chlorophenyl)-Anthranilic Acid beta-glucuronidase, encoded by 1116154.3.1889_56.peg.
- Water + Troglitazone Glucuronide → D-glucuronate + Troglitazone in the cytosol. Troglitazone Glucuronide beta-glucuronidase, encoded by 1116154.3.1889_56.peg.
- 2 proton [periplasm] + Nicotinamide adenine dinucleotide - reduced [cytosol] + Nicotinamide adenine dinucleotide phosphate [cytosol] → 2 proton [cytosol] + Nicotinamide adenine dinucleotide [cytosol] + Nicotinamide adenine dinucleotide phosphate - reduced [cytosol]. NAD(P) transhydrogenase, periplasmatic (EC 1.6.1.1), no gene assigned.
- Water + N-(2-Hydroxymethyl-3-Chlorophenyl)-Anthranilic Acid → D-glucuronate + proton + Tolfenamic Acid 2 in the cytosol. N-(2-Hydroxymethyl-3-Chlorophenyl)-Anthranilic Acid beta-glucuronidase, encoded by 1116154.3.1889_56.peg.
- Water + N-(2-Hydroxymethyl-3-Chloro-4-Hydroxyphenyl)-Anthranilic Acid → D-glucuronate + proton + Tolfenamic Acid 2A in the cytosol. N-(2-Hydroxymethyl-3-Chloro-4-Hydroxyphenyl)-Anthranilic Acid beta-glucuronidase, encoded by 1116154.3.1889_56.peg.
- Water + N-(2-Formyl-3-Chlorophenyl) Anthranilic Acid → D-glucuronate + proton + Tolfenamic Acid 3 in the cytosol. N-(2-Formyl-3-Chlorophenyl) Anthranilic Acid beta-glucuronidase, encoded by 1116154.3.1889_56.peg.
- Water + Tolfenamic Acid M4A → D-glucuronate + proton + Tolfenamic Acid 1A in the cytosol. Tolfenamic Acid M4A beta-glucuronidase, encoded by 1116154.3.1889_56.peg.
- Water + N-(2-Methyl-3- Chloro-4-Hydroxyphenyl)-Anthranilic Acid → D-glucuronate + proton + Tolfenamic Acid 1A in the cytosol. N-(2-Methyl-3- Chloro-4-Hydroxyphenyl)-Anthranilic Acid beta-glucuronidase, encoded by 1116154.3.1889_56.peg.
- Water + Tolfenamic Acid M5A → D-glucuronate + Tolfenamic Acid 1B in the cytosol. Tolfenamic Acid M5A beta-glucuronidase, encoded by 1116154.3.1889_56.peg.
- Water + Tolfenamic Acid M5B → D-glucuronate + N-(2-Methyl-3-Chloro-5-Hydroxyphenyl)-Anthranilic Acid in the cytosol. Tolfenamic Acid M5B beta-glucuronidase, encoded by 1116154.3.1889_56.peg.
- Water + N-(2-Methyl-3-Chloro-5-Hydroxyphenyl)-Anthranilic Acid → D-glucuronate + proton + Tolfenamic Acid 1B in the cytosol. N-(2-Methyl-3-Chloro-5-Hydroxyphenyl)-Anthranilic Acid beta-glucuronidase, encoded by 1116154.3.1889_56.peg.
- Water + N-(2-Carboxy-3-Chlorophenyl)-Anthranilic Acid → D-glucuronate + proton + Tolfenamic Acid 4 in the cytosol. N-(2-Carboxy-3-Chlorophenyl)-Anthranilic Acid beta-glucuronidase, encoded by 1116154.3.1889_56.peg.
- Water + N-(2-Methyl-3-Chloro-4-Metoxyphenyl)-Anthranilic Acid → D-glucuronate + proton + Tolfenamic Acid 1X in the cytosol. N-(2-Methyl-3-Chloro-4-Metoxyphenyl)-Anthranilic Acid beta-glucuronidase, encoded by 1116154.3.1889_56.peg.
- Water + Telmisartan Glucuronide → D-glucuronate + proton + Telmisartan in the cytosol. Telmisartan Glucuronide beta-glucuronidase, encoded by 1116154.3.1889_56.peg.
- Water + Tolcapone N-Acetyl Amino Glucuronide → D-glucuronate + Tolcapone N-Acetyl Amino Metabolite in the cytosol. Tolcapone N-Acetyl Amino Glucuronide beta-glucuronidase, encoded by 1116154.3.1889_56.peg.
- Water + Tolcapone Amine Glucuronide → D-glucuronate + Tolcapone Amine Derivative in the cytosol. Tolcapone Amine Glucuronide beta-glucuronidase, encoded by 1116154.3.1889_56.peg.
- Water + Tolcapone 3-Beta-D-Glucuronide → D-glucuronate + Tolcapone in the cytosol. Tolcapone 3-Beta-D-Glucuronide beta-glucuronidase, encoded by 1116154.3.1889_56.peg.
- Water + Tempol 1-O-Glucuronide And 4-O-Glucoside → D-glucuronate + proton + Tempol 4-O-Glucoside in the cytosol. Tempol 1-O-Glucuronide And 4-O-Glucoside beta-glucuronidase, encoded by 1116154.3.1889_56.peg.
- Water + Tempol 4-O-Glucuronide → D-glucuronate + proton + Tempol Hydroxylamine in the cytosol. Tempol 4-O-Glucuronide beta-glucuronidase, encoded by 1116154.3.1889_56.peg.
- Water + thiomethyl-sulphoxide-acetaminophen-glucuronide → D-glucuronate + thiomethyl-sulphoxide-conjugate-acetaminophen in the cytosol. thiomethyl-sulphoxide-acetaminophen-glucuronide beta-glucuronidase, encoded by 1116154.3.1889_56.peg.
- 2 S-Adenosyl-L-homocysteine + Eltrombopag M3 (Glucuronide Conjugate) + 4 proton + 2 Nicotinamide adenine dinucleotide - reduced → 2 S-Adenosyl-L-methionine + D-glucuronate + 2 Nicotinamide adenine dinucleotide + Sb-611855 (Intermediate Of M3) in the cytosol. Eltrombopag M3 (Glucuronide Conjugate) beta-glucuronidase, encoded by 1116154.3.1889_56.peg.
- S-Adenosyl-L-methionine + glucuronide-conjugate of 3-methoxy-acetaminophen + Water → 3-methoxy-acetaminophen + S-Adenosyl-L-homocysteine + D-glucuronate + proton in the cytosol. glucuronide-conjugate of 3-methoxy-acetaminophen beta-glucuronidase, encoded by 1116154.3.1889_56.peg.